azospira_genomic (mishakula-group/community_sampling): TCA cycle II (plants and fungi)
Organism: an organism or community that the file does not name
16 reactions and 9 genes.
The model file names no subsystems; reactions are grouped by the subsystem or pathway that their identifiers have in BiGG, VMH, KEGG or MetaCyc, so a group may be only a fragment of its pathway.

1. (S)-malate:NAD+ oxidoreductase, EC 1.1.1.37
   NAD0 [oryzae_c] + L-Malate0 [oryzae_c] + 0.01 oryzae_MDH_oryzae_c upper bound [fraction_reaction] ⇌ H+0 [oryzae_c] + NADH0 [oryzae_c] + Oxaloacetate0 [oryzae_c] + 0.01 oryzae_MDH_oryzae_c lower bound [fraction_reaction]
   Genes: oryzae_NC_016616_1_2349163_2348180
   KEGG R00342; MetaNetX MNXR101439

2. Itaconate:CoA ligase (ADP-forming), EC 6.2.1.5
   H+0 [oryzae_c] + ATP0 [oryzae_c] + CoA0 [oryzae_c] + Itaconate0 [oryzae_c] + 0.01 oryzae_ITCOALm_oryzae_c upper bound [fraction_reaction] ⇌ Phosphate0 [oryzae_c] + ADP0 [oryzae_c] + Itaconyl-CoA0 [oryzae_c] + 0.01 oryzae_ITCOALm_oryzae_c lower bound [fraction_reaction]
   Genes: oryzae_NC_016616_1_1500292_1501449 and oryzae_NC_016616_1_1501464_1502354
   KEGG R02404; MetaNetX MNXR100884

3. Succinate:CoA ligase (ADP-forming), EC 6.2.1.5
   ATP0 [oryzae_c] + CoA0 [oryzae_c] + Succinate0 [oryzae_c] + 0.01 oryzae_SUCLm_oryzae_c upper bound [fraction_reaction] ⇌ Phosphate0 [oryzae_c] + ADP0 [oryzae_c] + Succinyl-CoA0 [oryzae_c] + 0.01 oryzae_SUCLm_oryzae_c lower bound [fraction_reaction]
   Genes: oryzae_NC_016616_1_1500292_1501449 and oryzae_NC_016616_1_1501464_1502354
   KEGG R00405; MetaNetX MNXR104635

4. acetyl-CoA:oxaloacetate C-acetyltransferase (thioester-hydrolysing), EC 2.3.3.3, 2.3.3.16, 2.3.3.1, 4.1.3.7
   H2O0 [oryzae_c] + Acetyl-CoA0 [oryzae_c] + Oxaloacetate0 [oryzae_c] + 0.01 oryzae_CS_oryzae_c lower bound [fraction_reaction] → H+0 [oryzae_c] + CoA0 [oryzae_c] + Citrate0 [oryzae_c]
   Genes: oryzae_NC_016616_1_2353817_2355106
   KEGG R00351; MetaNetX MNXR96920

5. citrate hydroxymutase, EC 4.2.1.3, 4.2.1.4
   Citrate0 [oryzae_c] + 0.01 oryzae_ACONT_oryzae_c upper bound [fraction_reaction] ⇌ Isocitrate0 [oryzae_c] + 0.01 oryzae_ACONT_oryzae_c lower bound [fraction_reaction]
   Genes: oryzae_NC_016616_1_2342477_2345065
   KEGG R01324; MetaNetX MNXR95384

6. isocitrate hydro-lyase (cis-aconitate-forming), EC 4.2.1.3, 4.2.1.4
   Isocitrate0 [oryzae_c] + 0.01 oryzae_ACONTb_oryzae_c upper bound [fraction_reaction] ⇌ H2O0 [oryzae_c] + cis-Aconitate0 [oryzae_c] + 0.01 oryzae_ACONTb_oryzae_c lower bound [fraction_reaction]
   Genes: oryzae_NC_016616_1_2342477_2345065
   KEGG R01900; MetaNetX MNXR95387

7. citrate hydro-lyase (cis-aconitate-forming), EC 4.2.1.3, 4.2.1.4
   Citrate0 [oryzae_c] + 0.01 oryzae_ACONTa_oryzae_c upper bound [fraction_reaction] ⇌ H2O0 [oryzae_c] + cis-Aconitate0 [oryzae_c] + 0.01 oryzae_ACONTa_oryzae_c lower bound [fraction_reaction]
   Genes: oryzae_NC_016616_1_2342477_2345065
   KEGG R01325; MetaNetX MNXR95386

8. isocitrate hydro-lyase (cis-aconitate-forming), EC 4.2.1.3, 4.2.1.4
   D-threo-Isocitric acid0 [oryzae_c] + 0.01 oryzae_rxn15280_oryzae_c0_oryzae_c upper bound [fraction_reaction] ⇌ H2O0 [oryzae_c] + cis-Aconitate0 [oryzae_c] + 0.01 oryzae_rxn15280_oryzae_c0_oryzae_c lower bound [fraction_reaction]
   Genes: oryzae_NC_016616_1_2342477_2345065

9. isocitrate hydro-lyase (cis-aconitate-forming), EC 4.2.1.3, 4.2.1.4
   D-erythro-Isocitric acid0 [oryzae_c] + 0.01 oryzae_rxn15281_oryzae_c0_oryzae_c upper bound [fraction_reaction] ⇌ H2O0 [oryzae_c] + cis-Aconitate0 [oryzae_c] + 0.01 oryzae_rxn15281_oryzae_c0_oryzae_c lower bound [fraction_reaction]
   Genes: oryzae_NC_016616_1_2342477_2345065

10. (S)-malate hydro-lyase (fumarate-forming), EC 4.2.1.2
   L-Malate0 [oryzae_c] + 0.01 oryzae_FUM_oryzae_c upper bound [fraction_reaction] ⇌ H2O0 [oryzae_c] + Fumarate0 [oryzae_c] + 0.01 oryzae_FUM_oryzae_c lower bound [fraction_reaction]
   Genes: oryzae_NC_016616_1_3744827_3746209 or oryzae_NC_016616_1_954064_955434
   KEGG R01082; MetaNetX MNXR99705

11. fumarate reductase, EC 1.3.5.1
   Fumarate0 + Menaquinol 80 → Succinate0 + Menaquinone 80  (oryzae_c)
   Genes: oryzae_NC_016616_1_2350975_2352750 or oryzae_NC_016616_1_2352799_2353485 Closed in the default model.

12. fumarate reductase complex (i.e. FRD, involved in anaerobic respiration, repressed in aerobic respiration), EC 1.3.5.1
   Succinate0 [oryzae_c] + Ubiquinone-80 [oryzae_c] + 0.01 oryzae_SUCDi_oryzae_c upper bound [fraction_reaction] → Fumarate0 [oryzae_c] + Ubiquinol-80 [oryzae_c]
   Genes: oryzae_NC_016616_1_2350975_2352750 or oryzae_NC_016616_1_2352799_2353485

13. fumarate reductase, EC 1.3.5.1
   Fumarate0 [oryzae_c] + 2-Demethylmenaquinol 80 [oryzae_c] + 0.01 oryzae_rxn08528_oryzae_c0_oryzae_c upper bound [fraction_reaction] → Succinate0 [oryzae_c] + 2-Demethylmenaquinone 80 [oryzae_c]
   Genes: oryzae_NC_016616_1_2350975_2352750 or oryzae_NC_016616_1_2352799_2353485

14. succinate dehydrogenase (menaquinol 7:0 proton), EC 1.3.5.1
   Fumarate0 [oryzae_c] + mql70 [oryzae_e] + 0.01 oryzae_rxn13706_c0 upper bound [fraction_reaction] ⇌ Succinate0 [oryzae_c] + Menaquinone 70 [oryzae_e] + 0.01 oryzae_rxn13706_c0 lower bound [fraction_reaction]
   Genes: oryzae_NC_016616_1_2350975_2352750 or oryzae_NC_016616_1_2352799_2353485

15. citrate hydroxymutase, EC 4.2.1.3, 4.2.1.4
   Citrate0 [oryzae_c] + 0.01 oryzae_rxn15171_oryzae_c0_oryzae_c upper bound [fraction_reaction] ⇌ D-threo-Isocitric acid0 [oryzae_c] + 0.01 oryzae_rxn15171_oryzae_c0_oryzae_c lower bound [fraction_reaction]
   Genes: oryzae_NC_016616_1_2342477_2345065

16. citrate hydroxymutase, EC 4.2.1.3, 4.2.1.4
   Citrate0 [oryzae_c] + 0.01 oryzae_rxn15172_oryzae_c0_oryzae_c upper bound [fraction_reaction] ⇌ D-erythro-Isocitric acid0 [oryzae_c] + 0.01 oryzae_rxn15172_oryzae_c0_oryzae_c lower bound [fraction_reaction]
   Genes: oryzae_NC_016616_1_2342477_2345065

Genes: oryzae_NC_016616_1_2349163_2348180, oryzae_NC_016616_1_2353817_2355106, oryzae_NC_016616_1_1500292_1501449, oryzae_NC_016616_1_1501464_1502354, oryzae_NC_016616_1_3744827_3746209, oryzae_NC_016616_1_954064_955434, oryzae_NC_016616_1_2342477_2345065, oryzae_NC_016616_1_2350975_2352750, oryzae_NC_016616_1_2352799_2353485